EMBL GEMs Neisseria lactamica 020 06: Oxidative Phosphorylation
Organism: Neisseria lactamica 020 06
16 reactions and 18 genes.
The model file names no subsystems; reactions are grouped by the subsystem or pathway that their identifiers have in BiGG, VMH, KEGG or MetaCyc, so a group may be only a fragment of its pathway.

1. D-lactate dehydrogenase
   D-Lactate + Ubiquinone-8 → Pyruvate + Ubiquinol-8  (cytosol)
   Genes: WP_013449075.1

2. L-Lactate dehydrogenase (ubiquinone), EC 1.1.2.3
   L-Lactate + Ubiquinone-8 → Pyruvate + Ubiquinol-8  (cytosol)
   Genes: WP_013449066.1 or (DV311_RS06180 [WP_003709031_1] and WP_003712352.1 and WP_013449084.1)

3. L-Lactate dehydrogenase (menaquinone), EC 1.1.2.3
   L-Lactate + Menaquinone 8 → Menaquinol 8 + Pyruvate  (cytosol)
   Genes: WP_013449066.1 or (DV311_RS06180 [WP_003709031_1] and WP_003712352.1 and WP_013449084.1)

4. NADPH Quinone Reductase (Ubiquinone-8)
   H+ + NADPH + Ubiquinone-8 → NADP+ + Ubiquinol-8  (cytosol)
   Genes: WP_003712594.1

5. NADPH Quinone Reductase (Menaquinone-8)
   H+ + Menaquinone 8 + NADPH → Menaquinol 8 + NADP+  (cytosol)
   Genes: WP_003712594.1

6. NAD transhydrogenase, EC 1.6.1.3
   NAD+ + NADPH → NADH + NADP+  (cytosol)
   Genes: WP_013448527.1 and WP_013448529.1

7. Succinate dehyrdogenase
   FADH2 + Ubiquinone-8 → FAD + Ubiquinol-8  (cytosol)
   Genes: sdhA [WP_003712226_1] and DV311_RS03575 [WP_013449123_1] and WP_013449125.1 and WP_042508229.1

8. Succinate dehydrogenase (irreversible)
   Ubiquinone-8 + Succinate → Fumarate + Ubiquinol-8  (cytosol)
   Genes: sdhA [WP_003712226_1] and DV311_RS03575 [WP_013449123_1] and WP_013449125.1 and WP_042508229.1

9. NAD(P) transhydrogenase, EC 1.6.1.1
   NADH [cytosol] + NADP+ [cytosol] + 2 H+ [extracellular space] → 2 H+ [cytosol] + NAD+ [cytosol] + NADPH [cytosol]
   Genes: WP_013448527.1 and WP_013448529.1

10. NAD(P) transhydrogenase (periplasm), EC 1.6.1.1
   NADH [cytosol] + NADP+ [cytosol] + 2 H+ [periplasm] → 2 H+ [cytosol] + NAD+ [cytosol] + NADPH [cytosol]
   Genes: WP_013448527.1 and WP_013448529.1

11. Thioredoxin reductase (NADPH), EC 1.8.1.9
   H+ + NADPH + Oxidized thioredoxin → NADP+ + Reduced thioredoxin  (cytosol)
   Genes: WP_003710105.1 or WP_013449484.1 or (trxA [WP_002247584_1] and WP_003710105.1) or (WP_003710105.1 and WP_013449484.1)

12. CYO1b
   0.5 O2 + 2 Ferrocytochrome c C42H53FeN8O6S2 → H2O + 2 Ferricytochrome c  (cytosol)

13. CYO1 KT
   2 H+ [cytosol] + Ubiquinol-8 [cytosol] + 2 Ferricytochrome c [cytosol] → Ubiquinone-8 [cytosol] + 2 H+ [periplasm] + 2 Ferrocytochrome c C42H53FeN8O6S2 [cytosol]
   Genes: petA [WP_003708902_1] and WP_003708904.1 and DV311_RS09655 [WP_013448335_1]

14. NADPH Quinone Reductase (2-Demethylmenaquinone-8)
   2-Demethylmenaquinone 8 + H+ + NADPH → 2-Demethylmenaquinol 8 + NADP+  (cytosol)
   Genes: WP_003712594.1

15. Tetrathionate Dehydrogenase Demethylmenaquinol 8 periplasm
   2-Demethylmenaquinol 8 [cytosol] + Tetrathionate [periplasm] → 2-Demethylmenaquinone 8 [cytosol] + 2 H+ [periplasm] + 2 Thiosulfate [periplasm]

16. Thiosulfate Dehydrogenase Demethylmenaquinol 8  periplasm
   2-Demethylmenaquinol 8 [cytosol] + 2 H+ [periplasm] + Thiosulfate [periplasm] → 2-Demethylmenaquinone 8 [cytosol] + 2 H+ [cytosol] + Hydrogen sulfide [periplasm] + Sulfite [periplasm]